One subsystem of 168471.0 (lanl/friendlyNets), a genome-scale metabolic model of Laribacter hongkongensis: 14 reactions and 9 genes.
The model file names no subsystems; reactions are grouped by the subsystem or pathway that their identifiers have in BiGG, VMH, KEGG or MetaCyc, so a group may be only a fragment of its pathway.

reaction | equation | compartment | EC | gene rule | PMID
3-demethylubiquinone-9 3-o-methyltransferase | 2-Octaprenyl-3-methyl-5-hydroxy-6-methoxy-1,4-benzoquinone + S-Adenosyl-L-methionine <-> S-Adenosyl-homocysteine + H+ + Ubiquinone-8 | cytosol | 2.1.1.64 | WP_088860390.1 or WP_088860390.1 | -
S-adenosyl-L-methionine:3-(all-trans-octaprenyl)benzene-1,2-diol 2-O-methyltransferase | S-Adenosyl-L-methionine + 2-Octaprenyl-6-hydroxyphenol <-> 2-Octaprenyl-6-methoxyphenol + S-Adenosyl-homocysteine + H+ | cytosol | 2.1.1.222 | WP_088860390.1 or WP_088860390.1 | -
rxn03396 | NADPH + O2 + 2-Octaprenyl-6-methoxyphenol -> 2-Octaprenyl-6-methoxy-1,4-benzoquinone + H2O + NADP + H+ | cytosol | 1.14.13.- | WP_172622963.1 | -
L-Tyrosine:2-oxoglutarate aminotransferase | 2-Oxoglutarate + L-Tyrosine <-> L-Glutamate + p-hydroxyphenylpyruvate | cytosol | 2.6.1.1, 2.6.1.5, 2.6.1.57 | WP_088860741.1 or (WP_088860830.1 and WP_027823872.1) | -
chorismate pyruvate-lyase (4-hydroxybenzoate-forming) | Chorismate -> Pyruvate + 4-Hydroxybenzoate | cytosol | 4.1.3.40 | WP_161493460.1 | -
solanesyl-diphosphate:4-hydroxybenzoate nonaprenyltransferase | 4-Hydroxybenzoate + Solanesyl diphosphate -> Nonaprenyl-4-hydroxybenzoate + PPi + H+ | cytosol | 2.5.1.39 | WP_088859934.1 | -
all-trans-octaprenyl-diphosphate:4-hydroxybenzoate 3-octaprenyltransferase | Farnesylfarnesylgeraniol + 4-Hydroxybenzoate -> 3-Octaprenyl-4-hydroxybenzoate + PPi + H+ | cytosol | 2.5.1.-, 2.5.1.39 | WP_088859934.1 | -
3-octaprenyl-4-hydroxybenzoate carboxy-lyase | H+ + 3-Octaprenyl-4-hydroxybenzoate -> 2-Octaprenylphenol + CO2 | cytosol | 4.1.1.- | WP_088861354.1 | -
rxn03394 | NADPH + O2 + H+ + 2-Octaprenylphenol -> 2-Octaprenyl-6-hydroxyphenol + H2O + NADP | cytosol | 1.14.13.- | WP_088861064.1 | -
Chorismate hydroxymutase | Chorismate -> Isochorismate | cytosol | 5.4.4.2, 5.4.99.6 | - | -
2-succinyl-5-enolpyruvyl-6-hydroxy-3-cyclohexene-1-carboxylate synthase | 2-Oxoglutarate + H+ + Isochorismate -> CO2 + 2-Succinyl-5-enolpyruvyl-6-hydroxy-3-cyclohexene-1-carboxylate | cytosol | 2.2.1.9 | - | -
2-succinyl-6-hydroxy-2,4-cyclohexadiene-1-carboxylate synthase | 2-Succinyl-5-enolpyruvyl-6-hydroxy-3-cyclohexene-1-carboxylate -> SHCHC + Pyruvate | cytosol | 4.2.99.20 | - | -
(1R,6R)-6-hydroxy-2-succinylcyclohexa-2,4-diene-1-carboxylate hydrolyase (2-succinylbenzoate-forming) | SHCHC -> H2O + Succinylbenzoate | cytosol | 4.2.1.113 | - | -
O-Succinylbenzoate:CoA ligase (AMP-forming) | Succinylbenzoate + ATP + CoA -> PPi + AMP + H+ + Succinylbenzoyl-CoA | cytosol | 6.2.1.26 | - | -

Genes: WP_088860390.1, WP_088859934.1, WP_088860741.1, WP_088860830.1, WP_027823872.1, WP_161493460.1, WP_088861354.1, WP_088861064.1, WP_172622963.1

Subsystem: Ubiquinone and other terpenoid-quinone biosynthesis